Generated by homology with MetaCyc database (JunGeng/Microbiota-D3): bacilysin biosynthesis
Organism: Bacteroides uniformis ATCC 8492
3 reactions and 3 genes.

reaction | equation | compartment | EC | gene rule | PMID
chorismate mutase | chorismate ⇌ prephenate | system | 5.4.99.5 | QWU49_RS00740 | -
3-[(2S,5R)-5-hydroxy-7-oxabicyclo[4.1.0]heptan-2-yl]-2-oxopropanoate aminotransferase | 3-[(2S,5R)-5-hydroxy-7-oxabicyclo[4.1.0]heptan-2-yl]-2-oxopropanoate + L-phenylalanine ⇌ L-dihydroanticapsin + 3-phenyl-2-oxopropanoate | system | - | QWU49_RS00745 | 20052993
dihydroanticapsin dehydrogenase | L-dihydroanticapsin + NAD+ → L-anticapsin + NADH + H+ | system | 1.1.1.385 | QWU49_RS10625 | -